Phospholipid Biosynthesis CL(15:0/15:1(9Z)/15:1(11Z)/27:0) (PW760860)

Organism: Escherichia coli
Category: Metabolic

Description:
Phospholipids are membrane components in E. coli. The major phospholipids of E. coli are phosphatidylethanolamine, phosphatidylglycerol and cardiolipin. All phospholipids contain sn-glycerol-3-phosphate esterified with fatty acids at the sn-1 and sn-2 positions. The reaction starts from a glycerone phosphate (dihydroxyacetone phosphate) produced in glycolysis. The glycerone phosphate is transformed to a sn-glycerol 3-phosphate (glycerol 3 phosphate) by NADPH driven glycerol-3-phosphate dehydrogenase. Sn-glycerol 3-phosphate is transformed to a 1-acyl-sn-glycerol 3-phosphate(1-oleyl-2-lyso-phosphatidate , 1-palmitoylglycerol 3-phosphate , 1-stearoyl-sn-glycerol 3-phosphate). This can be achieve by a sn-glycerol-3-phosphate 1-0-acyltransferase that interacts either with a long-chain acyl-CoA or with an acyl-[acp]. The 1-acyl-sn-glycerol 3-phosphate is transformed into a 1,2-diacyl-sn-glycerol 3-phosphate through a 1-acylglycerol-3-phosphate O-acyltransferase. This compound is then converted into a CPD-diacylglycerol through a CTP (phosphatidate cytididyltransferase. CPD-diacylglycerol can be transformed either to a L-1-phosphatidylserine or a L-1-phosphatidylglycerol-phosphate through a phosphatidylserine synthase or a phosphatidylglycerophosphate synthase respectively. The L-1-phosphatidylserine transforms into L-1-phosphatidylethanolamine through a phosphatidylserine decarboxylase, o the other hand L-1-phosphatidylglycerol-phosphate gets transformed into a L-1-phosphatidyl-glycerol through a phosphatidylglycerophosphatase. These 2 products combines produce a cardiolipin and a ethanolamine. The L-1 phosphatidyl-glycerol can also interact with cardiolipin synthase resulting in a glycerol and a cardiolipin.

References:
PMID 26443744